Path2Models BMID000000142479: Sphingolipid metabolism
Organism: Escherichia coli NA114
4 reactions and 3 genes.
The model assigns no subsystems; reactions are grouped by the KEGG pathway of their KEGG reaction, so a group may be only a fragment of its pathway. Arrows are two-way because the pipeline did not curate directions.

1. Digalactosylceramide galactohydrolase, EC 3.2.1.22
   H2O + lactosyl-N-acylsphingosine <=> D-galactosyl-N-acylsphingosine + D-galactopyranose  (intracellular)
   Genes: ECNA114_4301
   KEGG R04019, R06094

2. Sulfatide sulfohydrolase, EC 3.1.6.1, 3.1.6.8
   2 H(+) + D-galactosyl-N-acylsphingosine + sulfate <=> galactosylceramide sulfate + H2O  (intracellular)
   Genes: ECNA114_3936
   KEGG R04856, R06280

3. R06099, EC 3.2.1.23
   H2O + lactosyl-N-acylsphingosine <=> beta-D-glucosyl-(1<->1)-ceramide + D-galactopyranose  (intracellular)
   Genes: ECNA114_0327
   KEGG R03355, R06099

4. UDP-galactose:beta-D-glucosyl-(1<->1)-ceramide beta-1,4-galactosyltransferase, EC 2.4.1.274, 2.4.1.275
   H(+) + UDP + lactosyl-N-acylsphingosine <=> beta-D-glucosyl-(1<->1)-ceramide + UDP-alpha-D-galactose  (intracellular)
   Genes: ECNA114_0327
   KEGG R03354, R06276